AGORA2 Streptococcus pneumoniae 670 6B: Reactions with no subsystem
Organism: Streptococcus pneumoniae 670 6B
4 reactions and 5 genes.

reaction | equation | compartment | EC | gene rule | PMID
ATP synthase (four protons for one ATP) | ADP [cytosol] + 4 H+ [extracellular space] + phosphate [cytosol] → ATP [cytosol] + H2O [cytosol] + 3 H+ [cytosol] | several | 3.6.3.14 | SP670_RS07870 and unknown gene and SP670_RS07880 and unknown genes and SP670_RS07875 and SP670_RS07865 and SP670_RS07860 and unknown gene | -
Trimethylamine N-oxide reductase (menaquinol 8) | H+ + Menaquinol 8 + Trimethylamine N-oxide → H2O + Menaquinone 8 + trimethylamine | cytosol | 1.6.6.9 | - | -
bio1 | 0.0079397 10-Formyltetrahydrofolate + 0.0079397 2-Demethylmenaquinone 8 + 0.0079397 5-Methyltetrahydrofolate + 0.0079397 acyl carrier protein + 0.0018061 Peptidoglycan polymer (n subunits) + 0.0079397 Adenosylcobalamin + 0.0018061 Anteisoheptadecanoyllipoteichoic acid (n=24), linked, unsubstituted + 0.0018061 Anteisoheptadecanoyllipoteichoic acid (n=24), linked, N-acetyl-D-glucosamine + 0.0018061 Anteisoheptadecanoyllipoteichoic acid (n=24), linked, D-alanine substituted + 0.0018061 Anteisoheptadecanoyllipoteichoic acid (n=24), linked, glucose substituted + 0.26756 L-alanine + 0.0079397 S-Adenosyl-L-methionine + 0.1934 L-arginine + 0.14833 L-asparagine + 0.14833 L-aspartate + 41.2914 ATP + 0.0079397 calcium(2+) + 0.0079397 Chloride + 0.0085871 cardiolipin (tetraoctadecanoyl, n-C18:0) + 0.0085871 cardiolipin (14-methyl-hexadecanoyl, anteiso-C17) + 0.0085871 cardiolipin (15-methyl-hexadecanoyl, iso-C17) + 0.0079397 CoA + 0.0079397 Co2+ + 0.026124 CTP + 0.0079397 Cu2+ + 0.056954 L-cysteine + 0.016233 dATP + 0.010643 dCTP + 0.010643 dGTP + DNA replication + 0.016233 dTTP + 0.0079397 FAD + 0.0079397 Fe2+ + 0.0079397 Fe3+ + 0.261 L-glutamine + 0.261 L-glutamate + 0.40933 Glycine + 0.0018061 glycerol teichoic acid (n=45), linked, unsubstituted + 0.0018061 glycerol teichoic acid (n=45), linked, D-ala substituted + 0.0018061 glycerol teichoic acid (n=45), linked, glucose substituted + 0.0079397 Reduced glutathione + 0.042403 GTP + 41.257 H+ + 0.081948 L-histidine + 0.0018061 Isoheptadecanoyllipoteichoic acid (n=24), linked, unsubstituted + 0.0018061 Isoheptadecanoyllipoteichoic acid (n=24), linked, N-acetyl-D-glucosamine + 0.0018061 Isoheptadecanoyllipoteichoic acid (n=24), linked, D-alanine substituted + 0.0018061 Isoheptadecanoyllipoteichoic acid (n=24), linked, glucose substituted + 0.27043 L-isoleucine + 0.0079397 potassium + 0.34746 L-leucine + 0.3237 L-lysine + 0.1135 L-methionine + 0.0079397 magnesium + 0.0079397 Mn2+ + 0.0079397 Menaquinone 8 + 0.0079397 NAD+ + 0.0079397 NADP+ + 0.0085871 phosphatidylethanolamine (dioctadecanoyl, n-C18:0) + 0.0085871 Phosphatidylethanolamine (14-methyl-hexadecanoyl, anteiso-C17) + 0.0085871 Phosphatidylethanolamine (15-methyl-hexadecanoyl, iso-C17) + 0.0085871 Phosphatidylglycerol (dioctadecanoyl, n-C18:0) + 0.0085871 Phosphatidylglycerol (14-methyl-hexadecanoyl, anteiso-C17) + 0.0085871 Phosphatidylglycerol (15-methyl-hexadecanoyl, iso-C17) + 0.17619 L-phenylalanine + 0.0079397 Protoheme + 0.16103 L-proline + Protein biosynthesis + 0.0079397 Putrescine + 0.0079397 Pyridoxal 5-phosphate + 0.0079397 Ubiquinone-8 + 0.0079397 Riboflavin + RNA transcription + 0.21675 L-serine + 0.0079397 Siroheme + 0.0079397 sulfate + 0.0079397 Spermidine + 0.0018061 Stearoyllipoteichoic acid (n=24), linked, unsubstituted + 0.0018061 Stearoyllipoteichoic acid (n=24), linked, N-acetyl-D-glucosamine + 0.0018061 Stearoyllipoteichoic acid (n=24), linked, D-alanine substituted + 0.0018061 Stearoyllipoteichoic acid (n=24), linked, glucose substituted + 0.0018061 minor teichoic acid (acetylgalactosamine glucose phosphate, n=30) + 0.0079397 5,6,7,8-Tetrahydrofolate + 0.0079397 Thiamine diphosphate + 0.18684 L-threonine + 0.054496 L-tryptophan + 0.11104 L-tyrosine + 0.0018061 Undecaprenyl diphosphate + 0.028225 UTP + 0.30772 L-valine + 0.0079397 Zinc → 0.0072242 Peptidoglycan polymer (n-1 subunits) + 41.257 ADP + 0.0079397 apoprotein + Produced biomass + 0.0079397 Cobinamide + 0.0079397 5,6-Dimethylbenzimidazole + 45.354 H2O + 41.2491 phosphate + 0.1849 Diphosphate | cytosol | - | - | -
Trimethylamine N-oxide reductase (demethylmenaquinol 8) | 2-Demethylmenaquinol 8 + H+ + Trimethylamine N-oxide → 2-Demethylmenaquinone 8 + H2O + trimethylamine | cytosol | 1.6.6.9 | - | -

Genes: SP670_RS07870, SP670_RS07880, SP670_RS07875, SP670_RS07865, SP670_RS07860